EMBL GEMs Tyzzerella nexilis DSM 1787: Galactose metabolism
Organism: Tyzzerella nexilis DSM 1787
4 reactions and 2 genes.
The model file names no subsystems; reactions are grouped by the subsystem or pathway that their identifiers have in BiGG, VMH, KEGG or MetaCyc, so a group may be only a fragment of its pathway.

- Alpha-D-Galactose 1-phosphate + H+ + UTP <-> Diphosphate + UDPgalactose in the cytosol. Galactose 1 phosphate uridylyltransferase (EC 2.7.7.64), encoded by galT [WP_004614853_1].
- H2O + Raffinose -> D-Galactose + Sucrose in the cytosol. Raffinose galactohydrolase (EC 3.2.1.22), encoded by AC6I4R_RS11760 [WP_004611372_1].
- H2O + Tryptophanyl-beta-D-glucuronide -> D-Glucuronate + H+ + L-Tryptophan in the cytosol. Beta-glucuronidase (tryptophanyl), no gene assigned.
- L-Tryptophan + UDP-D-glucuronate <-> UDP + Tryptophanyl-beta-D-glucuronide in the cytosol. Glucuronosyltransferase (tryptophanyl), no gene assigned.

Genes: galT, AC6I4R_RS11760